Citric Acid Cycle in an organism or community that the file does not name
Subsystem of SRR9206022.asm1 (Gibbons-Lab/2021_microbiome_course_data), a genome-scale metabolic model of an organism or community that the file does not name. It holds 16 reactions and 20 genes.
The model file names no subsystems; reactions are grouped by the subsystem or pathway that their identifiers have in BiGG, VMH, KEGG or MetaCyc, so a group may be only a fragment of its pathway.

1. Oxoglutarate dehydrogenase (dihydrolipoamide S-succinyltransferase) (AKGDb), EC 2.3.1.61
   CoA + S Succinyldihydrolipoamide -> Dihydrolipoamide + Succinyl-CoA  (cytosol)
   Genes: k141_575_28

2. Succinyl-CoA synthetase (ADP-forming) (SUCOAS), EC 6.2.1.5
   ATP + CoA + Succinate <-> ADP + Phosphate + Succinyl-CoA  (cytosol)
   Genes: k141_29_24 or (k141_658_20 and k141_658_21)

3. FRD, EC 1.3.5.1
   FADH2 + Fumarate -> FAD + Succinate  (cytosol)
   Genes: k141_29_28

4. Fumarate reductase (FRD2)
   Fumarate + Menaquinol 8 -> Menaquinone 8 + Succinate  (cytosol)
   Genes: k141_29_28

5. Fumarate reductase (FRD3), EC 1.3.99.1
   2-Demethylmenaquinol 8 + Fumarate -> 2-Demethylmenaquinone 8 + Succinate  (cytosol)
   Genes: k141_29_28

6. Fumarase (FUM), EC 4.2.1.2
   Fumarate + H2O <-> L-Malate  (cytosol)
   Genes: k141_1052_18 or k141_398_103

7. Malate dehydrogenase (MDH), EC 1.1.1.299, 1.1.1.37
   L-Malate + NAD+ <-> H+ + NADH + Oxaloacetate  (cytosol)
   Genes: k141_814_25

8. Citrate synthase (CS), EC 2.3.3.1, 2.3.3.16, 2.3.3.3
   Acetyl-CoA + H2O + Oxaloacetate -> Citrate + CoA + H+  (cytosol)
   Genes: k141_946_8

9. Aconitate hydratase (ACONT), EC 4.2.1.3
   Citrate <-> Isocitrate  (cytosol)
   Genes: k141_946_10 or (k141_30_3 and k141_30_4)

10. Aconitase (half-reaction B, Isocitrate hydro-lyase) (ACONTb), EC 4.2.1.3
   Cis-Aconitate + H2O <-> Isocitrate  (cytosol)
   Genes: k141_946_10

11. Isocitrate dehydrogenase (NADP) (ICDHyr), EC 1.1.1.42
   Isocitrate + NADP+ <-> 2-Oxoglutarate + CO2 + NADPH  (cytosol)
   Genes: k141_946_9

12. 2-Oxogluterate dehydrogenase (AKGDH), EC 1.2.1.52, 1.2.4.2, 1.8.1.4, 2.3.1.61
   2-Oxoglutarate + CoA + NAD+ -> CO2 + NADH + Succinyl-CoA  (cytosol)
   Genes: k141_29_26 or k141_930_156 or (k141_29_26 and k141_575_28)

13. MNXR84838 (KGD2)
   2-Oxoglutarate + CoA + 2 Oxidized ferredoxin -> CO2 + 2 Reduced ferredoxin + H+ + Succinyl-CoA  (cytosol)
   Genes: k141_61_7 and k141_61_8

14. 2 oxoglutarate decarboxylase (OXGDC), EC 4.1.1.71
   2-Oxoglutarate + H+ -> CO2 + Succinic semialdehyde  (cytosol)
   Genes: k141_30_35 or k141_671_24

15. Aconitase (half-reaction A, Citrate hydro-lyase) (ACONTa), EC 4.2.1.3
   Citrate <-> Cis-Aconitate + H2O  (cytosol)
   Genes: k141_946_10

16. Succinate dehydrogenase (SUCD1), EC 1.3.5.1
   FADH2 + Fumarate -> FAD + Succinate  (cytosol)
   Genes: k141_29_28 or k141_979_128